Novobiocin biosynthesis in Deinococcus radiodurans (strain ATCC 13939 / DSM 20539 / JCM 16871 / LMG 4051 / NBRC 15346 / NCIMB 9279 / R1 / VKM B-1422)
Subsystem of Path2Models BMID000000141241, a genome-scale metabolic model of Deinococcus radiodurans (strain ATCC 13939 / DSM 20539 / JCM 16871 / LMG 4051 / NBRC 15346 / NCIMB 9279 / R1 / VKM B-1422). It holds 2 reactions and 5 genes.
The model assigns no subsystems; reactions are grouped by the KEGG pathway of their KEGG reaction, so a group may be only a fragment of its pathway. Arrows are two-way because the pipeline did not curate directions.

- 2-oxoglutarate + L-tyrosine zwitterion ⇌ 3-(4-hydroxyphenyl)pyruvate + L-glutamate in the intracellular. L-tyrosine:2-oxoglutarate aminotransferase (EC 2.6.1.1, 2.6.1.5, 2.6.1.57, 2.6.1.9), encoded by DR_0623 or DR_2461 or DR_B0011. KEGG R00734.
- prephenate + NAD(+) ⇌ NADH(2-) + CO(2) + 3-(4-hydroxyphenyl)pyruvate in the intracellular. Prephenate:NAD+ oxidoreductase(decarboxylating) (EC 1.3.1.12, 1.3.1.43, 1.3.1.52), encoded by DR_1122 or MetaCyc_GH46_1149_MONOMER. KEGG R01728.